69713.4 (emmamglass/ProbioticsAndWomensHealth): Valine, leucine and isoleucine degradation
Organism: Treponema socranskii subsp. buccale
8 reactions and 5 genes.
The model file names no subsystems; reactions are grouped by the subsystem or pathway that their identifiers have in BiGG, VMH, KEGG or MetaCyc, so a group may be only a fragment of its pathway.
The model names genes by KEGG entries, such as mdv:C5Q96_05340. These are probably homologs, not this organism's own genes.

1. (2S,3S)-3-hydroxy-2-methylbutanoyl-CoA:NAD+ oxidoreductase (rxn35545_c), EC 1.1.1.178, 1.1.1.35
   2-methyl-3-hydroxy-butyryl-CoA + NAD <=> 2-Methylacetoacetyl-CoA + NADH + H+  (cytosol)
   Genes: mdv:C5Q96_05340

2. 3-Hydroxy-2-methylpropanoate:NAD+ oxidoreductase (rxn35544_c), EC 1.1.1.31, 1.1.1.35
   (2R)-3-hydroxy-2-methylpropanoate + NAD <=> (2S)-2-methyl-3-oxopropanoate + NADH + H+  (cytosol)
   Genes: mdv:C5Q96_05340 or rgn:RGna_04830

3. Isovaleryl-Coa Dehydrogenase (rxn27956_c), EC 1.3.8.4, 1.3.99.10, 1.3.99.3
   Isovaleryl-CoA + FAD <=> Dimethylacryloyl-CoA + FADH2  (cytosol)
   Genes: dalk:DSCA_58830

4. Methylmalonyl-Coa Epimerase (rxn01996_c), EC 5.1.99.1
   L-methylmalonyl-CoA <=> D-methylmalonyl-CoA  (cytosol)
   Genes: sbu:SpiBuddy_2422

5. Valine Transaminase (rxn38055_c), EC 2.6.1.42, 2.6.1.6
   L-Valine + 2-Oxoglutarate <=> L-Glutamate + 3-Methyl-2-oxobutanoate  (cytosol)
   Genes: tsu:Tresu_2160

6. Isoleucine Transaminase (rxn38053_c), EC 2.6.1.42
   L-Isoleucine + 2-Oxoglutarate <=> L-Glutamate + 3MOP  (cytosol)
   Genes: tsu:Tresu_2160

7. BRANCHED-CHAINAMINOTRANSFERLEU-RXN (rxn38054_c), EC 2.6.1.42, 2.6.1.6, 2.6.1.67
   L-Leucine + 2-Oxoglutarate <=> 4MOP + L-Glutamate  (cytosol)
   Genes: tsu:Tresu_2160

8. (S)-3-Hydroxy-3-Methylglutaryl-Coa Hydro-Lyase (Trans-3-Methylglutaconyl-Coa-Forming) (rxn01504_c), EC 4.2.1.18
   HMG-CoA <=> 3-Methylglutaconyl-CoA + H2O  (cytosol)

Genes: mdv:C5Q96_05340, rgn:RGna_04830, dalk:DSCA_58830, sbu:SpiBuddy_2422, tsu:Tresu_2160